De Novo Triacylglycerol Biosynthesis TG(i-20:0/15:0/17:0) (SMP0039959, PW040863)

Organism: Homo sapiens
Category: Metabolic

Summary:
A triglyceride (TG, triacylglycerol, TAG, or triacylglyceride) is an ester derived from glycerol and three fatty acids. Triglycerides are the main constituents of body fat in humans and other animals, as well as vegetable fat. They are also present in the blood to enable the bidirectional transference of adipose fat and blood glucose from the liver, and are a major component of human skin oils. (Wikipedia) De novo biosynthesis of triglycerides is also known as the phosphatidic acid pathway, and it is mainly associated with the liver and adipose tissue. All membrane-localized enzymes are coloured dark green in the image. First, dihydroxyacetone phosphate (or glycerone phosphate) from glycolysis is used by the cytosolic enzyme glycerol-3-phosphate dehydrogenase [NAD(+)] to synthesize sn-glycerol 3-phosphate. Second, the mitochondrial outer membrane enzyme glycerol-3-phosphate acyltransferase esterifies an acyl-group to the sn-1 position of sn-glycerol 3-phosphate to form 1-acyl-sn-glycerol 3-phosphate (lysophosphatidic acid or LPA). The next three steps are localized to the endoplasmic reticulum membrane. The enzyme 1-acyl-sn-glycerol-3-phosphate acyltransferase converts LPA into phosphatidic acid (1,2-diacyl-sn-glycerol 3-phosphate) by esterifying an acyl-group to the sn-2 position of the glycerol backbone. Next, magnesium-dependent phosphatidate phosphatase catalyzes the conversion of phosphatidic acid into diacylglycerol. Last, the enzyme diacylglycerol O-acyltransferase synthesizes triacylglycerol from diacylglycerol and a fatty acyl-CoA.

Reactions:
1. NADH + Dihydroxyacetone phosphate + Hydrogen Ion => NAD + Glycerol 3-phosphate; catalysed by Glycerol-3-phosphate dehydrogenase [NAD(+)], cytoplasmic (GPD1)
2. Isoeicosanoyl-CoA + Glycerol 3-phosphate => Coenzyme A + LPA(i-20:0/0:0); catalysed by Glycerol-3-phosphate acyltransferase 1, mitochondrial (GPAM)
3. LPA(i-20:0/0:0) + Pentadecanoyl-CoA => Coenzyme A + PA(i-20:0/15:0); catalysed by 1-acyl-sn-glycerol-3-phosphate acyltransferase alpha (AGPAT1)
4. Water + PA(i-20:0/15:0) => DG(i-20:0/15:0/0:0) + Phosphate; catalysed by Phosphatidate phosphatase LPIN1 (LPIN1)
5. Heptadecanoyl-CoA + DG(i-20:0/15:0/0:0) => Coenzyme A + TG(i-20:0/15:0/17:0); catalysed by Diacylglycerol O-acyltransferase 1 (DGAT1)

Linked pathways:
Glycolysis via Dihydroxyacetone phosphate

Proteins:
Glycerol-3-phosphate acyltransferase 1, mitochondrial (GPAM, Q9HCL2); Glycerol-3-phosphate dehydrogenase [NAD(+)], cytoplasmic (GPD1, P21695); 1-acyl-sn-glycerol-3-phosphate acyltransferase alpha (AGPAT1, Q99943); Diacylglycerol O-acyltransferase 1 (DGAT1, O75907); Phosphatidate phosphatase LPIN1 (LPIN1, Q14693)

Metabolites:
Coenzyme A; DG(i-20:0/15:0/0:0); Dihydroxyacetone phosphate; Glycerol 3-phosphate; Heptadecanoyl-CoA; Hydrogen Ion; Isoeicosanoyl-CoA; LPA(i-20:0/0:0); NAD; NADH; PA(i-20:0/15:0); Pentadecanoyl-CoA; Phosphate; TG(i-20:0/15:0/17:0); Water

References:
PMID 18238778, PMID 21873652, PMID 16214399, PMID 8944226, PMID 24549054, PMID 7772607, PMID 14702039, PMID 17974005